One subsystem of Lactobacillus plantarum strain Lp510 (Tjmoutinho/Lactobacillus), a genome-scale metabolic model of Lactiplantibacillus plantarum: 8 reactions and 7 genes.
The model file names no subsystems; reactions are grouped by the subsystem or pathway that their identifiers have in BiGG, VMH, KEGG or MetaCyc, so a group may be only a fragment of its pathway.

1. D-ribulose 5-phosphate formate-lyase (L-3,4-dihydroxybutan-2-one 4-phosphate-forming), EC 4.1.99.12
   D-Ribulose5-phosphate → Formate + H+ + 3-4-dihydroxy-2-butanone4-phosphate  (cytosol)
   Genes: (1590_._587_._peg_._2893 or 1590_._587_._peg_._737) and (1590_._587_._peg_._2893 or 1590_._587_._peg_._737)

2. 5-amino-6-(D-ribitylamino)uracil butanedionetransferase, EC 2.5.1.78
   4--1-D-Ribitylamino-5-aminouracil + 3-4-dihydroxy-2-butanone4-phosphate ⇌ 2 H2O + Phosphate + H+ + 6-7-Dimethyl-8--1-D-ribityllumazine  (cytosol)
   Genes: 1590_._587_._peg_._738

3. 6,7-Dimethyl-8-(1-D-ribityl)lumazine:6,7-dimethyl-8-(1-D-ribityl)lumazine 2,3-butanediyltransferase, EC 2.5.1.9
   H+ + 2 6-7-Dimethyl-8--1-D-ribityllumazine → Riboflavin + 4--1-D-Ribitylamino-5-aminouracil  (cytosol)
   Genes: 1590_._587_._peg_._736

4. ATP:riboflavin 5'-phosphotransferase, EC 2.7.1.26
   ATP + Riboflavin ⇌ ADP + FMN + H+  (cytosol)
   Genes: (1590_._587_._peg_._1218 or 1590_._587_._peg_._3390) and (1590_._587_._peg_._1218 or 1590_._587_._peg_._3390)

5. ATP:FMN adenylyltransferase, EC 2.7.7.2
   ATP + FMN → PPi + FAD  (cytosol)
   Genes: (1590_._587_._peg_._1218 or 1590_._587_._peg_._3390) and (1590_._587_._peg_._1218 or 1590_._587_._peg_._3390)

6. GTP 7,8-8,9-dihydrolase (diphosphate-forming), EC 3.5.4.25
   3 H2O + GTP → PPi + Formate + 3 H+ + 2,5-Diamino-6-(5'-phosphoribosylamino)-4-pyrimidineone  (cytosol)
   Genes: 1590_._587_._peg_._2893 or 1590_._587_._peg_._737

7. 2,5-Diamino-6-hydroxy-4-(5-phosphoribosylamino)-pyrimidine 2-aminohydrolase, EC 3.5.4.26
   H2O + H+ + 2,5-Diamino-6-(5'-phosphoribosylamino)-4-pyrimidineone → NH3 + 5-Amino-6--5-phosphoribosylaminouracil  (cytosol)
   Genes: 1590_._587_._peg_._735 and 1590_._587_._peg_._735

8. 5-amino-6-(5-phosphoribitylamino)uracil:NADP+ 1'-oxidoreductase, EC 1.1.1.193
   NADP + 5-Amino-6--5-phosphoribitylaminouracil ⇌ NADPH + H+ + 5-Amino-6--5-phosphoribosylaminouracil  (cytosol)
   Genes: 1590_._587_._peg_._735 or 1590_._587_._peg_._735

Subsystem: Riboflavin metabolism